Path2Models BMID000000142034: Pentose phosphate pathway
Organism: Pseudomonas putida (strain W619)
34 reactions and 54 genes.
The model assigns no subsystems; reactions are grouped by the KEGG pathway of their KEGG reaction, so a group may be only a fragment of its pathway. Arrows are two-way because the pipeline did not curate directions.

1. D-fructose-1,6-bisphosphate D-glyceraldehyde-3-phosphate-lyase (glycerone-phosphate-forming) (MNXR2184_i), EC 4.1.2.13
   D-fructofuranose 1,6-bisphosphate(4-) <=> D-glyceraldehyde 3-phosphate + glycerone phosphate  (intracellular)
   Genes: PputW619_0506 or MetaCyc_GHHJ_507_MONOMER

2. D-glyceraldehyde 3-phosphate:NADP+ oxidoreductase (MNXR6972_i), EC 1.2.1.9
   H2O + NADP(+) + D-glyceraldehyde 3-phosphate <=> 2 H(+) + 3-phospho-D-glycerate + NADPH  (intracellular)
   Genes: PputW619_2926

3. 2-dehydro-3-deoxy-D-gluconate-6-phosphate D-glyceraldehyde-3-phosphate-lyase (MNXR1488_i), EC 4.1.2.-, 4.1.2.14
   pyruvate + D-glyceraldehyde 3-phosphate <=> 2-dehydro-3-deoxy-6-phosphonato-D-gluconate(3-)  (intracellular)
   Genes: PputW619_4200 or MetaCyc_GHHJ_4262_MONOMER

4. 6-Phospho-D-gluconate hydro-lyase(2-dehydro-3-deoxy-6-phospho-D-gluconate-forming) (MNXR1874_i), EC 4.2.1.12
   H2O + 2-dehydro-3-deoxy-6-phosphonato-D-gluconate(3-) <=> 6-phosphonatooxy-D-gluconate  (intracellular)
   Genes: PputW619_4214 or MetaCyc_GHHJ_4276_MONOMER

5. 6-Phospho-2-dehydro-D-gluconate:NAD+ 2-oxidoreductase (MNXR14937_i), EC 1.1.1.43
   H(+) + NADH(2-) + 6-phospho-2-dehydro-D-gluconate(3-) <=> 6-phosphonatooxy-D-gluconate + NAD(+)  (intracellular)
   Genes: PputW619_2571

6. 6-phospho-D-gluconate:NADP+ 2-oxidoreductase (MNXR4191_i), EC 1.1.1.43
   H(+) + 6-phospho-2-dehydro-D-gluconate(3-) + NADPH <=> 6-phosphonatooxy-D-gluconate + NADP(+)  (intracellular)
   Genes: PputW619_2571 or MetaCyc_GHHJ_1477_MONOMER

7. 6-phospho-D-gluconate:NADP+ 2-oxidoreductase (decarboxylating) (MNXR2793_i), EC 1.1.1.-, 1.1.1.44
   CO(2) + D-ribulose 5-phosphate(2-) + NADPH <=> 6-phosphonatooxy-D-gluconate + NADP(+)  (intracellular)
   Genes: PputW619_1830 or MetaCyc_GHHJ_1477_MONOMER or MetaCyc_GHHJ_1874_MONOMER

8. 6-Phospho-D-glucono-1,5-lactone lactonohydrolase (MNXR4190_i), EC 3.1.1.31
   H2O + 6-O-phosphono-D-glucono-1,5-lactone <=> H(+) + 6-phosphonatooxy-D-gluconate  (intracellular)
   Genes: PputW619_1581 or PputW619_4201 or MetaCyc_GHHJ_4263_MONOMER or MetaCyc_GHHJ_1619_MONOMER

9. ATP:D-Gluconate 6-phosphotransferase (MNXR2794_i), EC 2.7.1.12
   H(+) + 6-phosphonatooxy-D-gluconate + ADP <=> ATP + D-gluconate  (intracellular)
   Genes: PputW619_2785 or MetaCyc_GHHJ_2829_MONOMER

10. D-Gluconate:(acceptor) 2-oxidoreductase (MNXR59281_i), EC 1.1.99.3
   H(+) + D-gluconate + FAD <=> H(+) + FADH2 + 2-dehydro-D-gluconate  (intracellular)
   Genes: PputW619_2564 or PputW619_2565 or PputW619_0864

11. ATP:2-dehydro-D-gluconate 6-phosphate (MNXR8260_i), EC 2.7.1.13
   H(+) + 6-phospho-2-dehydro-D-gluconate(3-) + ADP <=> ATP + 2-dehydro-D-gluconate  (intracellular)
   Genes: PputW619_2569 or MetaCyc_GHHJ_2613_MONOMER

12. D-gluconate:NADP+ 2-oxidoreductase (MNXR6884_i), EC 1.1.1.215
   H(+) + 2-dehydro-D-gluconate + NADPH <=> D-gluconate + NADP(+)  (intracellular)
   Genes: PputW619_0864 or PputW619_2564 or PputW619_2565

13. D-Glucono-1,5-lactone lactonohydrolase (MNXR5689_i), EC 3.1.1.17
   H2O + D-glucono-1,5-lactone <=> H(+) + D-gluconate  (intracellular)

14. D-glucose-6-phosphate:NADP+ 1-oxidoreductase (MNXR2456_i), EC 1.1.1.49
   H(+) + 6-O-phosphono-D-glucono-1,5-lactone + NADPH <=> NADP(+) + beta-D-glucose 6-phosphate(2-)  (intracellular)
   Genes: PputW619_1831 or PputW619_4202 or PputW619_5128 or MetaCyc_GHHJ_1875_MONOMER or MetaCyc_GHHJ_4264_MONOMER or MetaCyc_GHHJ_5223_MONOMER

15. alpha-D-Glucose 6-phosphate ketol-isomerase (MNXR6501_i), EC 5.1.3.15, 5.3.1.9
   alpha-D-glucose 6-phosphate(2-) <=> beta-D-glucose 6-phosphate(2-)  (intracellular)
   Genes: PputW619_0732 or PputW619_0142

16. beta-D-Glucose:NADP+ 1-oxoreductase (MNXR6068_i), EC 1.1.1.119, 1.1.1.47
   H(+) + D-glucono-1,5-lactone + NADPH <=> beta-D-glucose + NADP(+)  (intracellular)
   Genes: MetaCyc_GHHJ_2655_MONOMER

17. ATP:2-dehydro-3-deoxy-D-gluconate 6-phosphotransferase (MNXR1485_i), EC 2.7.1.45
   H(+) + 2-dehydro-3-deoxy-6-phosphonato-D-gluconate(3-) + ADP <=> ATP + 2-dehydro-3-deoxy-D-gluconate  (intracellular)
   Genes: MetaCyc_GHHJ_2613_MONOMER

18. Sedoheptulose-7-phosphate:D-glyceraldehyde-3-phosphate glycolaldehyde transferase (MNXR56324_i), EC 2.2.1.1
   sedoheptulose 7-phosphate(2-) + D-glyceraldehyde 3-phosphate <=> D-xylulose 5-phosphate(2-) + D-ribose 5-phosphate  (intracellular)
   Genes: PputW619_0501 or PputW619_2613 or PputW619_2614 or MetaCyc_GHHJ_502_MONOMER

19. ATP:D-ribose-5-phosphate diphosphotransferase (MNXR55861_i), EC 2.7.6.1
   H(+) + AMP + 5-phosphoribosyl diphosphate <=> ATP + D-ribose 5-phosphate  (intracellular)
   Genes: PputW619_4461 or MetaCyc_GHHJ_4525_MONOMER

20. ATP:D-ribose 5-phosphotransferase (MNXR57089_i), EC 2.7.1.15
   H(+) + ADP + D-ribose 5-phosphate <=> ATP + beta-D-ribose  (intracellular)
   Genes: PputW619_1960

21. D-ribose-5-phosphate aldose-ketose-isomerase (MNXR55894_i), EC 5.3.1.20, 5.3.1.6
   D-ribulose 5-phosphate(2-) <=> D-ribose 5-phosphate  (intracellular)
   Genes: PputW619_0315 or MetaCyc_GHHJ_316_MONOMER

22. D-Ribose 1,5-phosphomutase (MNXR55844_i), EC 5.4.2.2, 5.4.2.7
   alpha-D-ribose 1-phosphate(2-) <=> D-ribose 5-phosphate  (intracellular)
   Genes: PputW619_0183 or PputW619_1384 or PputW619_2971

23. D-Ribulose-5-phosphate 3-epimerase (MNXR4653_i), EC 5.1.3.1
   D-xylulose 5-phosphate(2-) <=> D-ribulose 5-phosphate(2-)  (intracellular)
   Genes: PputW619_4787 or MetaCyc_GHHJ_4869_MONOMER

24. D-Fructose 6-phosphate:D-glyceraldehyde-3-phosphate glycolaldehyde transferase (MNXR35646_i), EC 2.2.1.1
   D-xylulose 5-phosphate(2-) + D-erythrose 4-phosphate(2-) <=> D-glyceraldehyde 3-phosphate + beta-D-fructofuranose 6-phosphate(2-)  (intracellular)
   Genes: PputW619_0501 or PputW619_2613 or PputW619_2614 or MetaCyc_GHHJ_502_MONOMER

25. sedoheptulose-7-phosphate:D-glyceraldehyde-3-phosphate glyceronetransferase (MNXR35645_i), EC 2.2.1.2
   D-erythrose 4-phosphate(2-) + beta-D-fructofuranose 6-phosphate(2-) <=> sedoheptulose 7-phosphate(2-) + D-glyceraldehyde 3-phosphate  (intracellular)
   Genes: PputW619_1685 or MetaCyc_GHHJ_1724_MONOMER

26. D-Fructose-1,6-bisphosphate 1-phosphohydrolase (MNXR39683_i), EC 3.1.3.11
   H2O + D-fructofuranose 1,6-bisphosphate(4-) <=> beta-D-fructofuranose 6-phosphate(2-) + phosphate  (intracellular)
   Genes: PputW619_0423 or MetaCyc_GHHJ_424_MONOMER

27. alpha-D-Glucose 6-phosphate ketol-isomerase (MNXR35757_i), EC 5.3.1.9
   beta-D-fructofuranose 6-phosphate(2-) <=> alpha-D-glucose 6-phosphate(2-)  (intracellular)
   Genes: PputW619_0732 or MetaCyc_GHHJ_737_MONOMER

28. ATP:D-fructose-6-phosphate 1-phosphotransferase (MNXR39694_i), EC 2.7.1.11
   H(+) + D-fructofuranose 1,6-bisphosphate(4-) + ADP <=> ATP + beta-D-fructofuranose 6-phosphate(2-)  (intracellular)
   Genes: PputW619_0423

29. ADP:D-fructose-6-phosphate 1-phosphotransferase (MNXR39702_i), EC 2.7.1.146
   H(+) + AMP + D-fructofuranose 1,6-bisphosphate(4-) <=> ADP + beta-D-fructofuranose 6-phosphate(2-)  (intracellular)
   Genes: PputW619_0423

30. ATP:ribose-1,5-bisphosphate phosphotransferase (MNXR55872_i), EC 2.7.4.23
   5-phosphoribosyl diphosphate + ADP <=> ATP + alpha-D-ribose 1,5-bisphosphate  (intracellular)
   Genes: PputW619_3758

31. R02750 (MNXR34453_i), EC 2.7.1.15
   H(+) + 2-deoxy-D-ribofuranose 5-phosphate(2-) + ADP <=> ATP + Deoxyribose  (intracellular)
   Genes: PputW619_1960

32. D-glucose:ubiquinone oxidoreductase (MNXR36337_i), EC 1.1.5.2
   D-glucono-1,5-lactone + Ubiquinol <=> D-glucopyranose + Ubiquinone  (intracellular)
   Genes: PputW619_1081 or PputW619_2610

33. D-glucose:acceptor 1-oxidoreductase (MNXR56635_i), EC 1.1.99.10, 1.1.99.35
   AH2 + D-glucono-1,5-lactone <=> D-glucopyranose + an oxidized electron acceptor  (intracellular)
   Genes: PputW619_1081 or PputW619_2610 or MetaCyc_GHHJ_2655_MONOMER

34. ATP:(R)-glycerate 2-phosphotransferase (MNXR2757_i), EC 2.7.1.165, 2.7.1.31
   H(+) + 2-phospho-D-glycerate + ADP <=> D-glycerate + ATP  (intracellular)
   Genes: MetaCyc_GHHJ_2355_MONOMER